Path2Models BMID000000140849: Chloroalkane and chloroalkene degradation
Organism: Alicyclobacillus acidocaldarius (strain Tc-4-1)
8 reactions and 5 genes.
The model assigns no subsystems; reactions are grouped by the KEGG pathway of their KEGG reaction, so a group may be only a fragment of its pathway. Arrows are two-way because the pipeline did not curate directions.

1. Chloroacetic acid halidohydrolase (MNXR9912_i), EC 3.8.1.10, 3.8.1.2, 3.8.1.3, 3.8.1.9
   H(+) + glycolate + Cl(-) <=> chloroacetate + H2O  (intracellular)
   Genes: TC41_2059

2. Chloroacetaldehyde:NAD+ oxidoreductase (MNXR16009_i), EC 1.2.1.-, 1.2.1.3
   2 H(+) + NADH(2-) + chloroacetate <=> chloroacetaldehyde + H2O + NAD(+)  (intracellular)
   Genes: TC41_0430

3. trans-3-Chloro-2-propene-1-ol:NAD+ oxidoreductase (MNXR15972_i), EC 1.1.1.1
   H(+) + NADH(2-) + trans-3-Chloroallyl aldehyde <=> 3-chloroprop-2-en-1-ol + NAD(+)  (intracellular)
   Genes: TC41_0786 or TC41_2683

4. cis-3-chloro-2-propene-1-ol:NAD+ oxidoreductase (MNXR15973_i), EC 1.1.1.1
   H(+) + NADH(2-) + cis-3-Chloroallyl aldehyde <=> cis-3-chloroprop-2-en-1-ol + NAD(+)  (intracellular)
   Genes: TC41_0786 or TC41_2683

5. toluene dioxygenase (MNXR61047_i), EC 1.14.12.11
   4 H(+) + 3 Cl(-) + glyoxylate + NAD(+) <=> H(+) + NADH(2-) + trichloroethene + H2O + dioxygen  (intracellular)
   Genes: TC41_1004

6. toluene dioxygenase (MNXR61048_i), EC 1.14.12.11
   5 H(+) + 2 formate + 3 Cl(-) + NAD(+) <=> H(+) + NADH(2-) + trichloroethene + 2 H2O + dioxygen  (intracellular)
   Genes: TC41_1004

7. R05237 (MNXR15975_i), EC 1.2.1.3
   H2O + trans-3-Chloroallyl aldehyde <=> 2 H(+) + 3-chloroacrylate  (intracellular)
   Genes: TC41_0430

8. R05238 (MNXR59811_i), EC 1.2.1.3
   H2O + cis-3-Chloroallyl aldehyde <=> 2 H(+) + cis-3-Chloroacrylic acid  (intracellular)
   Genes: TC41_0430

Genes: TC41_2059, TC41_0786, TC41_2683, TC41_0430, TC41_1004